A KEGG organism pathway
Organism: Rhodococcus erythropolis PR4 (Prokaryotes > Bacteria > Actinomycetota > Rhodococcus)
Derived from the reference map by orthology, which does not show that the pathway is active here.

[Reactions]
1D-myo-Inositol 3-phosphate => myo-Inositol. 1D-myo-Inositol 3-phosphate + H2O <=> myo-Inositol + Orthophosphate (R01187, EC 3.1.3.25). Catalysed by myo-inositol-1(or 4)-monophosphatase: suhB (RER_28180), impA (RER_34440).
1-Phosphatidyl-D-myo-inositol => Inositol 1-phosphate. 1-Phosphatidyl-D-myo-inositol + H2O <=> Inositol 1-phosphate + 1,2-Diacyl-sn-glycerol (R03332, EC 3.1.4.3). Catalysed by phospholipase C: plc (RER_56920).
Inositol 1-phosphate => myo-Inositol. Inositol 1-phosphate + H2O <=> myo-Inositol + Orthophosphate (R01185, EC 3.1.3.25). Catalysed by myo-inositol-1(or 4)-monophosphatase: suhB, impA.
myo-Inositol <=> 2,4,6/3,5-Pentahydroxycyclohexanone. myo-Inositol + NAD+ <=> 2,4,6/3,5-Pentahydroxycyclohexanone + NADH + H+ (R01183, EC 1.1.1.18). Catalysed by myo-inositol 2-dehydrogenase / D-chiro-inositol 1-dehydrogenase: RER_09460, idh (RER_20160), idh (RER_20290), RER_20320, RER_20390.
2,4,6/3,5-Pentahydroxycyclohexanone <=> 3D-3,5/4-Trihydroxycyclohexane-1,2-dione. 2,4,6/3,5-Pentahydroxycyclohexanone <=> 3D-3,5/4-Trihydroxycyclohexane-1,2-dione + H2O (R02782, EC 4.2.1.44). Catalysed by inosose dehydratase: iolE (RER_20170), RER_20380.
3D-3,5/4-Trihydroxycyclohexane-1,2-dione => 5-Deoxy-D-glucuronate. 3D-3,5/4-Trihydroxycyclohexane-1,2-dione + H2O <=> 5-Deoxy-D-glucuronate (R08603, EC 3.7.1.22). Catalysed by 3D-(3,5/4)-trihydroxycyclohexane-1,2-dione acylhydrolase (decyclizing): iolD (RER_20180).
5-Deoxy-D-glucuronate <=> 2-Deoxy-5-keto-D-gluconic acid (R08503, EC 5.3.1.30). Catalysed by 5-deoxy-glucuronate isomerase: iolB (RER_20190).
2-Deoxy-5-keto-D-gluconic acid => 2-Deoxy-5-keto-D-gluconic acid 6-phosphate. 2-Deoxy-5-keto-D-gluconic acid + ATP <=> 2-Deoxy-5-keto-D-gluconic acid 6-phosphate + ADP (R05661, EC 2.7.1.92). Catalysed by 5-dehydro-2-deoxygluconokinase: iolC (RER_20210).
3-Oxopropanoate => Acetyl-CoA. 3-Oxopropanoate + CoA + NAD+ <=> Acetyl-CoA + CO2 + NADH + H+ (R00705, EC 1.2.1.18, 1.2.1.27). Catalysed by malonate-semialdehyde dehydrogenase (acetylating) / methylmalonate-semialdehyde dehydrogenase: mmsA (RER_20140), mmsA (RER_39550).
3-Oxopropanoate => Acetyl-CoA. 3-Oxopropanoate + CoA + NADP+ <=> Acetyl-CoA + CO2 + NADPH + H+ (R00706, EC 1.2.1.18). Catalysed by malonate-semialdehyde dehydrogenase (acetylating) / methylmalonate-semialdehyde dehydrogenase: mmsA.
Glycerone phosphate => D-Glyceraldehyde 3-phosphate. D-Glyceraldehyde 3-phosphate <=> Glycerone phosphate (R01015, EC 5.3.1.1). Catalysed by triosephosphate isomerase (TIM): tpiA (RER_30310).
1D-myo-Inositol 3-phosphate => 1-Phosphatidyl-1D-myo-inositol 3-phosphate. 1D-myo-Inositol 3-phosphate + CDP-diacylglycerol <=> 1-Phosphatidyl-1D-myo-inositol 3-phosphate + CMP (R13328, EC 2.7.8.-). Catalysed by phosphatidylinositol phosphate synthase: RER_29050.
myo-Inositol 4-phosphate => myo-Inositol. myo-Inositol 4-phosphate + H2O <=> myo-Inositol + Orthophosphate (R01186, EC 3.1.3.25). Catalysed by myo-inositol-1(or 4)-monophosphatase: suhB, impA.
D-Glucose 6-phosphate <=> 1D-myo-Inositol 3-phosphate (R07324, EC 5.5.1.4). Catalysed by myo-inositol-1-phosphate synthase: ino1 (RER_58450).
1D-chiro-Inositol <=> 1-Keto-D-chiro-inositol. 1D-chiro-Inositol + NAD+ <=> 1-Keto-D-chiro-inositol + NADH + H+ (R09951, EC 1.1.1.369). Catalysed by myo-inositol 2-dehydrogenase / D-chiro-inositol 1-dehydrogenase: RER_09460, idh, RER_20320, RER_20390.

The pathway described above: Inositol phosphate metabolism - Rhodococcus erythropolis PR4
KEGG pathway rer00562
Class: Metabolism > Carbohydrate metabolism
